Mergem of new_model translated to metanetx (mergem v1.1.0) (natJimenez/eukaryo_methods): Starch and sucrose metabolism
Organism: an organism or community that the file does not name
15 reactions and 37 genes.
The model file names no subsystems; reactions are grouped by the subsystem or pathway that their identifiers have in BiGG, VMH, KEGG or MetaCyc, so a group may be only a fragment of its pathway.

1. D-Glucoside Glucohydrolase (MNXR135237)
   D-Glucoside + H2O <-> D-Glucose + Roh  (cytosol)
   Genes: tmm:Tmari_1862 or hhd:HBHAL_4213 or cell:CBR65_08560 or mfol:DXT68_14260 or pob:LPB03_10185 or hhy:Halhy_4636

2. Alpha,Alpha-Trehalase (Vacuolar) (MNXR95163)
   H2O + Trhl <-> 2 D-Glucose  (cytosol)
   Genes: ppis:B1L02_06400 or bge:BC1002_6168

3. Cellobiose Glucohydrolase (MNXR146825)
   Celb + H2O <-> 2 Beta-D-Glucose  (cytosol)
   Genes: tmm:Tmari_1862 or hhd:HBHAL_4213 or cell:CBR65_08560 or mfol:DXT68_14260 or pob:LPB03_10185 or hhy:Halhy_4636

4. 3.2.1.3-Rxn.E (MNXR135194)
   H2O -> Beta-D-Glucose  (cytosol)
   Genes: tmm:Tmari_1862 or hhd:HBHAL_4213 or cell:CBR65_08560 or mfol:DXT68_14260 or pob:LPB03_10185 or hhy:Halhy_4636

5. Beta-D-Glucose 1-Phosphate 1,6-Phosphomutase (MNXR102549)
   Beta-D-Glucose 1-Phosphate <-> Beta-D-Glucose 6-Phosphate  (cytosol)
   Genes: bop:AXW83_11175 or tna:CTN_1320

6. Udp-Glucose:Glycogen 4-Alpha-D-Glucosyltransferase (MNXR144569)
   Udp -> Udp-Glucose  (cytosol)
   Genes: tcm:HL41_06740 or vit:ADP71_04100 or acia:SE86_00750 or rca:Rcas_3648 or hye:AM218_03435

7. Cyclomaltodextrin Dextrin-Hydrolase (Decyclizing) (MNXR148024)
   Cyclomaltodextrin + H2O <-> Maltodextrin  (cytosol)
   Genes: tsc:TSC_c10950 or caci:CLOAM0972

8. Maltose Glucohydrolase (MNXR192194)
   H2O + Maltose <-> 2 Alpha-D-Glucose  (cytosol)
   Genes: acel:acsn021_24400 or spri:SPRI_6166 or sta:STHERM_c10190 or ttl:TtJL18_1598 or anp:FK178_04535 or coh:EAV92_13545 or scl:sce3449 or hau:Haur_2545

9. Rxn-1461.W (MNXR146364)
   H2O + Sucrose <-> Beta-D-Fructose + Alpha-D-Glucose  (cytosol)
   Genes: acel:acsn021_24400 or spri:SPRI_6166 or sta:STHERM_c10190 or ttl:TtJL18_1598 or anp:FK178_04535 or coh:EAV92_13545 or scl:sce3449 or hau:Haur_2545 or coh:EAV92_23310

10. Hexokinase (MNXR99652)
   Atp + Beta-D-Fructose <-> Adp + H+ + Beta-D-Fructose 6-Phosphate  (cytosol)
   Genes: sted:SPTER_29710 or pft:JBW_00035 or dgi:Desgi_2644 or hmo:HM1_0763

11. Alpha,Alpha-Trehalose:Orthophosphate Beta-D-Glucosyltransferase (MNXR173310)
   Beta-D-Glucose 1-Phosphate + Alpha-D-Glucose -> Trhl + Phosphate  (cytosol)
   Genes: paut:Pdca_35060

12. Udp-Glucuronate Decarboxylase (MNXR105068)
   Udpglucuronate + H+ -> Udp-Xylose + Co2  (cytosol)
   Genes: thn:NK55_01375

13. 1 4 Alpha D Glucan Orthophosphate Alpha D Glucosyltransferase (MNXR151509)
   Glucose-1-Phosphate + Amylose <-> Phosphate + Starch  (cytosol)
   Genes: ctm:Cabther_A0789 or gao:A2G06_06550 or gur:Gura_1705 or doe:DENOEST_0286

14. D-Xylose Xylohydrolase (MNXR173198)
   H2O -> Beta-D-Xylose  (cytosol)
   Genes: luo:HHL09_09580

15. Beta-Fructofuranosidase (MNXR99590)
   6-Phosphosucrose + H2O <-> D-Glucose-6-Phosphate + D-Fructose  (cytosol)
   Genes: coh:EAV92_23310

Genes: tmm:Tmari_1862, hhd:HBHAL_4213, cell:CBR65_08560, mfol:DXT68_14260, pob:LPB03_10185, hhy:Halhy_4636, bop:AXW83_11175, tna:CTN_1320, tcm:HL41_06740, vit:ADP71_04100, acia:SE86_00750, rca:Rcas_3648, hye:AM218_03435, tsc:TSC_c10950, caci:CLOAM0972, acel:acsn021_24400, spri:SPRI_6166, sta:STHERM_c10190, ttl:TtJL18_1598, anp:FK178_04535, coh:EAV92_13545, scl:sce3449, hau:Haur_2545, coh:EAV92_23310, thn:NK55_01375, paut:Pdca_35060, sted:SPTER_29710, pft:JBW_00035, dgi:Desgi_2644, hmo:HM1_0763, ctm:Cabther_A0789, gao:A2G06_06550, gur:Gura_1705, doe:DENOEST_0286, ppis:B1L02_06400, bge:BC1002_6168, luo:HHL09_09580